One subsystem of ModelinRefCondition_dgdg180_c (bgoli/cbmpy-dev), a genome-scale metabolic model of an organism or community that the file does not name: 19 reactions.
The model file names no subsystems; reactions are grouped by the subsystem or pathway that their identifiers have in BiGG, VMH, KEGG or MetaCyc, so a group may be only a fragment of its pathway.

- 2-Oxoglutarate + L-Tyrosine <-> 3-(4-Hydroxyphenyl)pyruvate + L-Glutamate in the cytosol. tyrosine transaminase (EC 2.6.1.1, 2.6.1.5, 2.6.1.57), no gene assigned.
- 2-Oxoglutarate + L-Phenylalanine <-> L-Glutamate + Phenylpyruvate in the cytosol. phenylalanine transaminase (EC 2.6.1.1, 2.6.1.5, 2.6.1.57), no gene assigned.
- ATP + Shikimate -> ADP + H+ + Shikimate 5-phosphate in the cytosol. shikimate kinase (EC 2.7.1.71), no gene assigned.
- 5-O-(1-Carboxyvinyl)-3-phosphoshikimate -> Phosphate + chorismate in the cytosol. chorismate synthase (EC 4.2.3.5), no gene assigned.
- L-Glutamine + chorismate -> H+ + L-Glutamate + Pyruvate + Anthranilate in the cytosol. anthranilate synthase (EC 4.1.3.27), no gene assigned.
- 5-Phospho-alpha-D-ribose 1-diphosphate + Anthranilate -> Diphosphate + N-(5-Phospho-D-ribosyl)anthranilate in the cytosol. anthranilate phosphoribosyltransferase (EC 2.4.2.18), no gene assigned.
- N-(5-Phospho-D-ribosyl)anthranilate -> 1-(2-Carboxyphenylamino)-1-deoxy-D-ribulose 5-phosphate in the cytosol. phosphoribosylanthranilate isomerase (irreversible) (EC 5.3.1.24), no gene assigned.
- H+ + 1-(2-Carboxyphenylamino)-1-deoxy-D-ribulose 5-phosphate -> CO2 + H2O + C'-(3-Indolyl)-glycerol 3-phosphate in the cytosol. indole-3-glycerol-phosphate synthase (EC 4.1.1.48), no gene assigned.
- C'-(3-Indolyl)-glycerol 3-phosphate -> Glyceraldehyde 3-phosphate + Indole in the cytosol. Tryptophan synthase (indoleglycerol phosphate) (EC 4.1.2.8, 4.2.1.20), no gene assigned.
- Indole + L-Serine <-> L-Tryptophan + H2O in the cytosol. Tryptophan synthase (indole) (EC 4.2.1.122, 4.2.1.20), no gene assigned.
- L-Serine + C'-(3-Indolyl)-glycerol 3-phosphate -> H2O + Glyceraldehyde 3-phosphate + L-Tryptophan in the cytosol. tryptophan synthase (indoleglycerol phosphate) (EC 4.2.1.20), no gene assigned.
- chorismate -> Prephenate in the cytosol. chorismate mutase (EC 5.4.99.5), no gene assigned.
- H+ + Prephenate -> CO2 + H2O + Phenylpyruvate in the cytosol. prephenate dehydratase (EC 4.2.1.51, 4.2.1.91), no gene assigned.
- NAD+ + Prephenate -> NADH + 3-(4-Hydroxyphenyl)pyruvate + CO2 in the cytosol. prephenate dehydrogenase (EC 1.3.1.12), no gene assigned.
- H2O + Indole-3-acetamide -> Ammonium + Indole-3-acetate in the cytosol. amidase (EC 3.5.1.4), no gene assigned.
- H2O + 2-Phenylacetamide -> Ammonium + Phenylacetic acid in the cytosol. amidase (EC 3.5.1.11, 3.5.1.4), no gene assigned.
- H2O + D-Erythrose 4-phosphate + Phosphoenolpyruvate -> Phosphate + 2-Dehydro-3-deoxy-D-arabino-heptonate 7-phosphate in the cytosol. 3-deoxy-D-arabino-heptulosonate 7-phosphate synthetase (EC 2.5.1.54), no gene assigned.
- 2-Dehydro-3-deoxy-D-arabino-heptonate 7-phosphate -> Phosphate + 3-Dehydroquinate in the cytosol. 3-dehydroquinate synthase (EC 4.2.3.4), no gene assigned.
- 3-Dehydroquinate -> H2O + 3-Dehydroshikimate in the cytosol. 3-dehydroquinate dehydratase, irreversible (EC 4.2.1.10), no gene assigned.

Subsystem: Tyrosine, Tryptophan, and Phenylalanine Metabolism